iCN718 strain model 470.773: GLY transport
Organism: Acinetobacter baumannii strain 470.773
3 reactions.

reaction | equation | compartment | EC | gene rule | PMID
Glycine transport via ABC system | ATP C10H12N5O13P3 [cytosol] + Glycine [extracellular space] + H2O [cytosol] → ADP C10H12N5O10P2 [cytosol] + Glycine [cytosol] + H+ [cytosol] + Phosphate [cytosol] | several | - | - | -
Glycine reversible transport via proton symport | Glycine [extracellular space] + H+ [extracellular space] → Glycine [cytosol] + H+ [cytosol] | several | - | - | -
Glycine transport via sodium symport | Glycine [extracellular space] + Sodium [extracellular space] → Glycine [cytosol] + Sodium [cytosol] | several | - | - | -